# Metabolic pathways - Listeria monocytogenes EGD-e (serotype 1/2a) (part 2 of 6)
KEGG pathway lmo01100
Organism: Listeria monocytogenes EGD-e (serotype 1/2a) (Prokaryotes > Bacteria > Bacilli > Listeria)
Derived from the reference map by orthology, which does not show that the pathway is active here.

Methionine biosynthesis, aspartate => homoserine => methionine (module M00017, complete in this genome)
Step 4: L-Homoserine <=> O-Succinyl-L-homoserine. Succinyl-CoA + L-Homoserine <=> CoA + O-Succinyl-L-homoserine (R01777, EC 2.3.1.46). Catalysed by homoserine O-acetyltransferase/O-succinyltransferase: metX (lmo0594).
Step 5: O-Succinyl-L-homoserine <=> L-Cystathionine. O-Succinyl-L-homoserine + L-Cysteine <=> L-Cystathionine + Succinate (R03260, EC 2.5.1.48). Catalysed by cystathionine gamma-synthase: lmo1680.
Step 6: From the product of step 3: L-Homoserine <=> O-Phospho-L-homoserine. ATP + L-Homoserine <=> ADP + O-Phospho-L-homoserine (R01771, EC 2.7.1.39). Catalysed by homoserine kinase: thrB (lmo2545).
Step 7: O-Phospho-L-homoserine <=> L-Cystathionine. Reaction R13363. No gene is listed for this step.
Step 8: L-Cystathionine <=> L-Homocysteine. L-Cystathionine + H2O <=> L-Homocysteine + Ammonia + Pyruvate (R01286, EC 4.4.1.13). Catalysed by cysteine-S-conjugate beta-lyase: lmo1679; cysteine-S-conjugate beta-lyase: lmo2370.
Step 9: L-Homocysteine <=> L-Methionine. 5-Methyltetrahydrofolate + L-Homocysteine <=> Tetrahydrofolate + L-Methionine (R00946, EC 2.1.1.13). Catalysed by methionine synthase / methylenetetrahydrofolate reductase (NADH): lmo1678. Alternatively: 5-Methyltetrahydropteroyltri-L-glutamate + L-Homocysteine <=> Tetrahydropteroyltri-L-glutamate + L-Methionine (R04405, EC 2.1.1.14). Catalysed by 5-methyltetrahydropteroyltriglutamate--homocysteine methyltransferase: lmo1681.

Menaquinone biosynthesis, chorismate (+ polyprenyl-PP) => menaquinol (module M00116, complete in this genome)
Step 1: Chorismate <=> Isochorismate (R01717, EC 5.4.4.2). Catalysed by menaquinone-specific isochorismate synthase: menF (lmo1676).
Step 2: Isochorismate <=> 2-Succinyl-5-enolpyruvyl-6-hydroxy-3-cyclohexene-1-carboxylate. Isochorismate + 2-Oxoglutarate <=> 2-Succinyl-5-enolpyruvyl-6-hydroxy-3-cyclohexene-1-carboxylate + CO2 (R08165, EC 2.2.1.9). Catalysed by 2-succinyl-5-enolpyruvyl-6-hydroxy-3-cyclohexene-1-carboxylate synthase: menD (lmo1675).
Step 3: 2-Succinyl-5-enolpyruvyl-6-hydroxy-3-cyclohexene-1-carboxylate <=> (1R,6R)-6-Hydroxy-2-succinylcyclohexa-2,4-diene-1-carboxylate. 2-Succinyl-5-enolpyruvyl-6-hydroxy-3-cyclohexene-1-carboxylate <=> (1R,6R)-6-Hydroxy-2-succinylcyclohexa-2,4-diene-1-carboxylate + Pyruvate (R08166, EC 4.2.99.20). Catalysed by 2-succinyl-6-hydroxy-2,4-cyclohexadiene-1-carboxylate synthase: lmo1674.
Step 4: (1R,6R)-6-Hydroxy-2-succinylcyclohexa-2,4-diene-1-carboxylate <=> 2-Succinylbenzoate. 2-Succinylbenzoate + H2O <=> (1R,6R)-6-Hydroxy-2-succinylcyclohexa-2,4-diene-1-carboxylate (R04031, EC 4.2.1.113). Catalysed by o-succinylbenzoate synthase: lmo2520.
Step 5: 2-Succinylbenzoate <=> 2-Succinylbenzoyl-CoA. ATP + 2-Succinylbenzoate + CoA <=> AMP + Diphosphate + 2-Succinylbenzoyl-CoA (R04030, EC 6.2.1.26). Catalysed by o-succinylbenzoate---CoA ligase: menE (lmo1672).
Step 6: 2-Succinylbenzoyl-CoA <=> 1,4-Dihydroxy-2-naphthoyl-CoA. 2-Succinylbenzoyl-CoA <=> 1,4-Dihydroxy-2-naphthoyl-CoA + H2O (R07263, EC 4.1.3.36). Catalysed by naphthoate synthase: menB (lmo1673).
Step 7: 1,4-Dihydroxy-2-naphthoyl-CoA <=> 1,4-Dihydroxy-2-naphthoate. 1,4-Dihydroxy-2-naphthoyl-CoA + H2O <=> 1,4-Dihydroxy-2-naphthoate + CoA (R07262, EC 3.1.2.28). Catalysed by 1,4-dihydroxy-2-naphthoyl-CoA hydrolase: lmo2385.
Step 8: 1,4-Dihydroxy-2-naphthoate + all-trans-Polyprenyl diphosphate <=> Demethylmenaquinol. all-trans-Polyprenyl diphosphate + 1,4-Dihydroxy-2-naphthoate <=> Demethylmenaquinol + Diphosphate + CO2 (R10757, EC 2.5.1.74). Catalysed by 1,4-dihydroxy-2-naphthoate polyprenyltransferase: lmo1677.
Step 9: Demethylmenaquinol <=> Menaquinol. Demethylmenaquinol + S-Adenosyl-L-methionine <=> Menaquinol + S-Adenosyl-L-homocysteine (R09736, EC 2.1.1.163). Catalysed by demethylmenaquinone methyltransferase / 2-methoxy-6-polyprenyl-1,4-benzoquinol methylase: ubiE (lmo1931).

C5 isoprenoid biosynthesis, non-mevalonate pathway (module M00096, complete in this genome)
Step 1: D-Glyceraldehyde 3-phosphate + Pyruvate <=> 1-Deoxy-D-xylulose 5-phosphate. Pyruvate + D-Glyceraldehyde 3-phosphate <=> 1-Deoxy-D-xylulose 5-phosphate + CO2 (R05636, EC 2.2.1.7). Catalysed by 1-deoxy-D-xylulose-5-phosphate synthase: tktB (lmo1365).
Step 2: 1-Deoxy-D-xylulose 5-phosphate <=> 2-C-Methyl-D-erythritol 4-phosphate. 2-C-Methyl-D-erythritol 4-phosphate + NADP+ <=> 1-Deoxy-D-xylulose 5-phosphate + NADPH + H+ (R05688, EC 1.1.1.267). Catalysed by 1-deoxy-D-xylulose-5-phosphate reductoisomerase: lmo1317.
Step 3: 2-C-Methyl-D-erythritol 4-phosphate <=> 4-(Cytidine 5'-diphospho)-2-C-methyl-D-erythritol. 2-C-Methyl-D-erythritol 4-phosphate + CTP <=> 4-(Cytidine 5'-diphospho)-2-C-methyl-D-erythritol + Diphosphate (R05633, EC 2.7.7.60). Catalysed by 2-C-methyl-D-erythritol 4-phosphate cytidylyltransferase: ispD (lmo0235).
Step 4: 4-(Cytidine 5'-diphospho)-2-C-methyl-D-erythritol <=> 2-Phospho-4-(cytidine 5'-diphospho)-2-C-methyl-D-erythritol. 4-(Cytidine 5'-diphospho)-2-C-methyl-D-erythritol + ATP <=> 2-Phospho-4-(cytidine 5'-diphospho)-2-C-methyl-D-erythritol + ADP (R05634, EC 2.7.1.148). Catalysed by 4-diphosphocytidyl-2-C-methyl-D-erythritol kinase: ipk (lmo0190).
Step 5: 2-Phospho-4-(cytidine 5'-diphospho)-2-C-methyl-D-erythritol <=> 2-C-Methyl-D-erythritol 2,4-cyclodiphosphate. 2-Phospho-4-(cytidine 5'-diphospho)-2-C-methyl-D-erythritol <=> 2-C-Methyl-D-erythritol 2,4-cyclodiphosphate + CMP (R05637, EC 4.6.1.12). Catalysed by 2-C-methyl-D-erythritol 2,4-cyclodiphosphate synthase: ispF (lmo0236).
Step 6: 2-C-Methyl-D-erythritol 2,4-cyclodiphosphate <=> 1-Hydroxy-2-methyl-2-butenyl 4-diphosphate. 2-C-Methyl-D-erythritol 2,4-cyclodiphosphate + 2 Reduced ferredoxin <=> 1-Hydroxy-2-methyl-2-butenyl 4-diphosphate + H2O + 2 Oxidized ferredoxin (R08689, EC 1.17.7.1). Catalysed by (E)-4-hydroxy-3-methylbut-2-enyl-diphosphate synthase: ispG (lmo1441). Alternatively: 1-Hydroxy-2-methyl-2-butenyl 4-diphosphate + H2O + Oxidized flavodoxin <=> 2-C-Methyl-D-erythritol 2,4-cyclodiphosphate + Reduced flavodoxin (R10859, EC 1.17.7.3). Catalysed by (E)-4-hydroxy-3-methylbut-2-enyl-diphosphate synthase: ispG.
Step 7: 1-Hydroxy-2-methyl-2-butenyl 4-diphosphate <=> Isopentenyl diphosphate. 1-Hydroxy-2-methyl-2-butenyl 4-diphosphate + 2 Reduced ferredoxin + 2 H+ <=> Isopentenyl diphosphate + 2 Oxidized ferredoxin + H2O (R05884, EC 1.17.7.4). Catalysed by 4-hydroxy-3-methylbut-2-en-1-yl diphosphate reductase: ispH (lmo1451).
Step 8: Isopentenyl diphosphate <=> Dimethylallyl diphosphate (R01123, EC 5.3.3.2). Catalysed by isopentenyl-diphosphate Delta-isomerase: lmo1383.

Heme biosynthesis, bacteria, glutamyl-tRNA => coproporphyrin III => heme (module M00926, complete in this genome)
Step 1: L-Glutamyl-tRNA(Glu) <=> (S)-4-Amino-5-oxopentanoate. L-Glutamyl-tRNA(Glu) + NADPH + H+ <=> (S)-4-Amino-5-oxopentanoate + tRNA(Glu) + NADP+ (R04109, EC 1.2.1.70). Catalysed by glutamyl-tRNA reductase: hemA (lmo1557).
Step 2: (S)-4-Amino-5-oxopentanoate <=> 5-Aminolevulinate. 5-Aminolevulinate <=> (S)-4-Amino-5-oxopentanoate (R02272, EC 5.4.3.8). Catalysed by glutamate-1-semialdehyde 2,1-aminomutase: hemL (lmo1553), gsaB (lmo1685).
Step 3: 5-Aminolevulinate <=> Porphobilinogen. 2 5-Aminolevulinate <=> Porphobilinogen + 2 H2O (R00036, EC 4.2.1.24). Catalysed by porphobilinogen synthase: hemB (lmo1554).
Step 4: Porphobilinogen <=> Hydroxymethylbilane. 4 Porphobilinogen + H2O <=> Hydroxymethylbilane + 4 Ammonia (R00084, EC 2.5.1.61). Catalysed by hydroxymethylbilane synthase: hemC (lmo1556).
Step 5: Hydroxymethylbilane <=> Uroporphyrinogen III. Hydroxymethylbilane <=> Uroporphyrinogen III + H2O (R03165, EC 4.2.1.75). Catalysed by uroporphyrinogen-III synthase: hemD (lmo1555); uroporphyrinogen III methyltransferase / synthase: lmo1201.
Step 6: Uroporphyrinogen III <=> Coproporphyrinogen III. Uroporphyrinogen III <=> Coproporphyrinogen III + 4 CO2 (R03197, EC 4.1.1.37). Catalysed by uroporphyrinogen decarboxylase: hemE (lmo2212).
Step 7: Coproporphyrinogen III <=> Coproporphyrin III. Coproporphyrinogen III + 3 Oxygen <=> Coproporphyrin III + 3 Hydrogen peroxide (R04178, EC 1.3.3.15). Catalysed by protoporphyrinogen/coproporphyrinogen III oxidase: lmo0884.
Step 8: Coproporphyrin III <=> Fe-coproporphyrin III. Fe-coproporphyrin III + 2 H+ <=> Coproporphyrin III + Fe2+ (R11329, EC 4.99.1.9). Catalysed by protoporphyrin/coproporphyrin ferrochelatase: hemH (lmo2211).
Step 9: Fe-coproporphyrin III <=> Heme. Fe-coproporphyrin III + 2 Hydrogen peroxide <=> Heme + 2 CO2 + 4 H2O (R11522, EC 1.3.98.5). Catalysed by hydrogen peroxide-dependent heme synthase: lmo2113.

Deoxyribonucleotide biosynthesis, ADP/GDP/CDP/UDP => dATP/dGTP/dCTP/dUTP (module M00053, complete in this genome)
Step 1: ADP <=> dADP. dADP + Thioredoxin disulfide + H2O <=> Thioredoxin + ADP (R02017, EC 1.17.4.1). Catalysed by ribonucleoside-diphosphate reductase alpha chain: lmo2155; ribonucleoside-diphosphate reductase beta chain: nrdF (lmo2154).
Step 2: dADP <=> dATP. ATP + dADP <=> ADP + dATP (R01137, EC 2.7.4.6). Catalysed by nucleoside-diphosphate kinase: ndk (lmo1929).
Step 3: New starting compound: GDP <=> dGDP. dGDP + Thioredoxin disulfide + H2O <=> GDP + Thioredoxin (R02019, EC 1.17.4.1). Catalysed by ribonucleoside-diphosphate reductase alpha chain: lmo2155; ribonucleoside-diphosphate reductase beta chain: nrdF.
Step 4: dGDP <=> dGTP. ATP + dGDP <=> ADP + dGTP (R01857, EC 2.7.4.6). Catalysed by nucleoside-diphosphate kinase: ndk.
Step 5: New starting compound: CDP <=> dCDP. dCDP + Thioredoxin disulfide + H2O <=> Thioredoxin + CDP (R02024, EC 1.17.4.1). Catalysed by ribonucleoside-diphosphate reductase alpha chain: lmo2155; ribonucleoside-diphosphate reductase beta chain: nrdF.
Step 6: dCDP <=> dCTP. ATP + dCDP <=> ADP + dCTP (R02326, EC 2.7.4.6). Catalysed by nucleoside-diphosphate kinase: ndk.
Step 7: New starting compound: UDP <=> dUDP. dUDP + Thioredoxin disulfide + H2O <=> Thioredoxin + UDP (R02018, EC 1.17.4.1). Catalysed by ribonucleoside-diphosphate reductase alpha chain: lmo2155; ribonucleoside-diphosphate reductase beta chain: nrdF.
Step 8: dUDP <=> dUTP. ATP + dUDP <=> ADP + dUTP (R02331, EC 2.7.4.6). Catalysed by nucleoside-diphosphate kinase: ndk.

Shikimate pathway, phosphoenolpyruvate + erythrose-4P => chorismate (module M00022, complete in this genome)
Step 1: Phosphoenolpyruvate + D-Erythrose 4-phosphate <=> 2-Dehydro-3-deoxy-D-arabino-heptonate 7-phosphate. Phosphoenolpyruvate + D-Erythrose 4-phosphate + H2O <=> 2-Dehydro-3-deoxy-D-arabino-heptonate 7-phosphate + Orthophosphate (R01826, EC 2.5.1.54). Catalysed by 3-deoxy-7-phosphoheptulonate synthase / chorismate mutase: aroA (lmo1600).
Step 2: 2-Dehydro-3-deoxy-D-arabino-heptonate 7-phosphate <=> 3-Dehydroquinate. 2-Dehydro-3-deoxy-D-arabino-heptonate 7-phosphate <=> 3-Dehydroquinate + Orthophosphate (R03083, EC 4.2.3.4). Catalysed by 3-dehydroquinate synthase: aroB (lmo1927).
Step 3: 3-Dehydroquinate <=> 3-Dehydroshikimate. 3-Dehydroquinate <=> 3-Dehydroshikimate + H2O (R03084, EC 4.2.1.10). Catalysed by 3-dehydroquinate dehydratase I: aroD (lmo0491).
Step 4: 3-Dehydroshikimate <=> Shikimate. Shikimate + NADP+ <=> 3-Dehydroshikimate + NADPH + H+ (R02413, EC 1.1.1.25). Catalysed by shikimate dehydrogenase: lmo1490.
Step 5: Shikimate <=> Shikimate 3-phosphate. ATP + Shikimate <=> ADP + Shikimate 3-phosphate (R02412, EC 2.7.1.71). Catalysed by shikimate kinase: lmo1749.
Step 6: Shikimate 3-phosphate <=> 5-O-(1-Carboxyvinyl)-3-phosphoshikimate. Phosphoenolpyruvate + Shikimate 3-phosphate <=> Orthophosphate + 5-O-(1-Carboxyvinyl)-3-phosphoshikimate (R03460, EC 2.5.1.19). Catalysed by 3-phosphoshikimate 1-carboxyvinyltransferase: aroE (lmo1923).
Step 7: 5-O-(1-Carboxyvinyl)-3-phosphoshikimate <=> Chorismate. 5-O-(1-Carboxyvinyl)-3-phosphoshikimate <=> Chorismate + Orthophosphate (R01714, EC 4.2.3.5). Catalysed by chorismate synthase: aroF (lmo1928).

Citrate cycle, first carbon oxidation, oxaloacetate => 2-oxoglutarate (module M00010, complete in this genome)
Step 1: Oxaloacetate + Acetyl-CoA <=> Citrate. Citrate + CoA <=> Acetyl-CoA + H2O + Oxaloacetate (R00351, EC 2.3.3.1, 2.3.3.5). Catalysed by citrate synthase: citZ (lmo1567).
Step 2: Citrate <=> Isocitrate. Citrate <=> cis-Aconitate + H2O (R01325, EC 4.2.1.3). Catalysed by aconitate hydratase: citB (lmo1641). Then: Isocitrate <=> cis-Aconitate + H2O (R01900, EC 4.2.1.3). Catalysed by aconitate hydratase: citB. Alternatively: Citrate <=> Isocitrate (R01324, EC 4.2.1.3). Catalysed by aconitate hydratase: citB.
Step 3: Isocitrate <=> 2-Oxoglutarate. Isocitrate + NADP+ <=> Oxalosuccinate + NADPH + H+ (R01899, EC 1.1.1.42). Catalysed by isocitrate dehydrogenase: citC (lmo1566). Then: Oxalosuccinate <=> 2-Oxoglutarate + CO2 (R00268, EC 1.1.1.42). Catalysed by isocitrate dehydrogenase: citC. Alternatively: Isocitrate + NADP+ <=> 2-Oxoglutarate + CO2 + NADPH + H+ (R00267, EC 1.1.1.42). Catalysed by isocitrate dehydrogenase: citC.

UDP-MurNAc biosynthesis, Fru-6P => UDP-MurNAc (module M00995, complete in this genome)
Step 1: D-Fructose 6-phosphate <=> D-Glucosamine 6-phosphate. L-Glutamine + D-Fructose 6-phosphate <=> L-Glutamate + D-Glucosamine 6-phosphate (R00768, EC 2.6.1.16). Catalysed by glutamine---fructose-6-phosphate transaminase (isomerizing): lmo0727.
Step 2: D-Glucosamine 6-phosphate <=> alpha-D-Glucosamine 1-phosphate. alpha-D-Glucosamine 1-phosphate <=> D-Glucosamine 6-phosphate (R02060, EC 5.4.2.10). Catalysed by phosphoglucosamine mutase: glmM (lmo2118).
Step 3: alpha-D-Glucosamine 1-phosphate <=> N-Acetyl-alpha-D-glucosamine 1-phosphate. Acetyl-CoA + alpha-D-Glucosamine 1-phosphate <=> CoA + N-Acetyl-alpha-D-glucosamine 1-phosphate (R05332, EC 2.3.1.157). Catalysed by bifunctional UDP-N-acetylglucosamine pyrophosphorylase / glucosamine-1-phosphate N-acetyltransferase: glmU (lmo0198).
Step 4: N-Acetyl-alpha-D-glucosamine 1-phosphate <=> UDP-N-acetyl-alpha-D-glucosamine. UTP + N-Acetyl-alpha-D-glucosamine 1-phosphate <=> Diphosphate + UDP-N-acetyl-alpha-D-glucosamine (R00416, EC 2.7.7.23). Catalysed by bifunctional UDP-N-acetylglucosamine pyrophosphorylase / glucosamine-1-phosphate N-acetyltransferase: glmU.
Step 5: UDP-N-acetyl-alpha-D-glucosamine <=> UDP-N-acetyl-3-(1-carboxyvinyl)-D-glucosamine. Phosphoenolpyruvate + UDP-N-acetyl-alpha-D-glucosamine <=> UDP-N-acetyl-3-(1-carboxyvinyl)-D-glucosamine + Orthophosphate (R00660, EC 2.5.1.7). Catalysed by UDP-N-acetylglucosamine 1-carboxyvinyltransferase: murA (lmo2526), murZ (lmo2552).
Step 6: UDP-N-acetyl-3-(1-carboxyvinyl)-D-glucosamine <=> UDP-N-acetylmuramate. UDP-N-acetylmuramate + NAD+ <=> UDP-N-acetyl-3-(1-carboxyvinyl)-D-glucosamine + NADH + H+ (R03191, EC 1.3.1.98). Catalysed by UDP-N-acetylmuramate dehydrogenase: murB (lmo1420). Alternatively: UDP-N-acetylmuramate + NADP+ <=> UDP-N-acetyl-3-(1-carboxyvinyl)-D-glucosamine + NADPH + H+ (R03192, EC 1.3.1.98). Catalysed by UDP-N-acetylmuramate dehydrogenase: murB.

Tryptophan biosynthesis, chorismate => tryptophan (module M00023, complete in this genome)
Step 1: Chorismate <=> Anthranilate. Chorismate + Ammonia <=> Anthranilate + Pyruvate + H2O (R00985, EC 4.1.3.27). Catalysed by anthranilate synthase component I: trpE (lmo1633); anthranilate synthase component II: trpG (lmo1632). Alternatively: Chorismate + L-Glutamine <=> Anthranilate + Pyruvate + L-Glutamate (R00986, EC 4.1.3.27). Catalysed by anthranilate synthase component I: trpE; anthranilate synthase component II: trpG.
Step 2: Anthranilate <=> N-(5-Phospho-D-ribosyl)anthranilate. N-(5-Phospho-D-ribosyl)anthranilate + Diphosphate <=> Anthranilate + 5-Phospho-alpha-D-ribose 1-diphosphate (R01073, EC 2.4.2.18). Catalysed by anthranilate phosphoribosyltransferase: trpD (lmo1631).
Step 3: N-(5-Phospho-D-ribosyl)anthranilate <=> 1-(2-Carboxyphenylamino)-1-deoxy-D-ribulose 5-phosphate (R03509, EC 5.3.1.24). Catalysed by phosphoribosylanthranilate isomerase: trpF (lmo1629).
Step 4: 1-(2-Carboxyphenylamino)-1-deoxy-D-ribulose 5-phosphate <=> Indoleglycerol phosphate. 1-(2-Carboxyphenylamino)-1-deoxy-D-ribulose 5-phosphate <=> Indoleglycerol phosphate + CO2 + H2O (R03508, EC 4.1.1.48). Catalysed by indole-3-glycerol phosphate synthase: trpC (lmo1630).
Step 5: Indoleglycerol phosphate <=> L-Tryptophan. L-Serine + Indoleglycerol phosphate <=> L-Tryptophan + D-Glyceraldehyde 3-phosphate + H2O (R02722, EC 4.2.1.20). Catalysed by tryptophan synthase alpha chain: trpA (lmo1627); tryptophan synthase beta chain: trpB (lmo1628).

Pyrimidine deoxyribonucleotide biosynthesis, UDP => dTTP (module M00938, complete in this genome)
Step 1: UDP <=> dUDP. Reaction R02018 (lmo2155, nrdF), as in step 7 of module M00053.
Step 2: dUDP <=> dUTP. Reaction R02331 (ndk), as in step 8 of module M00053.
Step 3: dUTP <=> dUMP. dUTP + H2O <=> dUMP + Diphosphate (R02100, EC 3.6.1.23). Catalysed by dUTP diphosphatase: lmo1691.
Step 4: dUMP <=> dTMP. dUMP + 5,10-Methylenetetrahydrofolate <=> Dihydrofolate + dTMP (R02101, EC 2.1.1.45). Catalysed by thymidylate synthase: thyA (lmo1874).
Step 5: dTMP <=> dTDP. ATP + dTMP <=> ADP + dTDP (R02094, EC 2.7.4.9). Catalysed by dTMP kinase: tmk (lmo2693).
Step 6: dTDP <=> dTTP. ATP + dTDP <=> ADP + dTTP (R02093, EC 2.7.4.6). Catalysed by nucleoside-diphosphate kinase: ndk.

Ornithine biosynthesis, glutamate => ornithine (module M00028, complete in this genome)
Step 1: L-Glutamate <=> N-Acetyl-L-glutamate. Acetyl-CoA + L-Glutamate <=> CoA + N-Acetyl-L-glutamate (R00259, EC 2.3.1.1). Catalysed by glutamate N-acetyltransferase / amino-acid N-acetyltransferase: argJ (lmo1590).
Step 2: N-Acetyl-L-glutamate <=> N-Acetyl-L-glutamate 5-phosphate. ATP + N-Acetyl-L-glutamate <=> ADP + N-Acetyl-L-glutamate 5-phosphate (R02649, EC 2.7.2.8). Catalysed by acetylglutamate kinase: argB (lmo1589).
Step 3: N-Acetyl-L-glutamate 5-phosphate <=> N-Acetyl-L-glutamate 5-semialdehyde. N-Acetyl-L-glutamate 5-semialdehyde + Orthophosphate + NADP+ <=> N-Acetyl-L-glutamate 5-phosphate + NADPH + H+ (R03443, EC 1.2.1.38). Catalysed by N-acetyl-gamma-glutamyl-phosphate reductase: argC (lmo1591).
Step 4: N-Acetyl-L-glutamate 5-semialdehyde <=> N-Acetylornithine. N-Acetylornithine + 2-Oxoglutarate <=> N-Acetyl-L-glutamate 5-semialdehyde + L-Glutamate (R02283, EC 2.6.1.11). Catalysed by acetylornithine/N-succinyldiaminopimelate aminotransferase: argD (lmo1588).
Step 5: N-Acetylornithine <=> L-Ornithine. N-Acetylornithine + L-Glutamate <=> L-Ornithine + N-Acetyl-L-glutamate (R02282, EC 2.3.1.35). Catalysed by glutamate N-acetyltransferase / amino-acid N-acetyltransferase: argJ.

Guanine ribonucleotide biosynthesis, IMP => GDP,GTP (module M00050, complete in this genome)
Step 1: IMP <=> Xanthosine 5'-phosphate. IMP + NAD+ + H2O <=> Xanthosine 5'-phosphate + NADH + H+ (R01130, EC 1.1.1.205). Catalysed by IMP dehydrogenase: lmo0132, guaB (lmo2758).
Step 2: Xanthosine 5'-phosphate <=> GMP. ATP + Xanthosine 5'-phosphate + Ammonia <=> AMP + Diphosphate + GMP (R01230, EC 6.3.5.2). Catalysed by GMP synthase (glutamine-hydrolysing): guaA (lmo1096). Alternatively: ATP + Xanthosine 5'-phosphate + L-Glutamine + H2O <=> AMP + Diphosphate + GMP + L-Glutamate (R01231, EC 6.3.5.2). Catalysed by GMP synthase (glutamine-hydrolysing): guaA.
Step 3: GMP <=> GDP. ATP + GMP <=> ADP + GDP (R00332, EC 2.7.4.8). Catalysed by guanylate kinase: gmk (lmo1827).
Step 4: GDP <=> GTP. ATP + GDP <=> ADP + GTP (R00330, EC 2.7.4.6). Catalysed by nucleoside-diphosphate kinase: ndk.

Pyrimidine ribonucleotide biosynthesis, UMP => UDP/UTP,CDP/CTP (module M00052, complete in this genome)
Step 1: UMP <=> UDP. ATP + UMP <=> ADP + UDP (R00158, EC 2.7.4.22). Catalysed by uridylate kinase: pyrH (lmo1313).
Step 2: UDP <=> UTP. ATP + UDP <=> ADP + UTP (R00156, EC 2.7.4.6). Catalysed by nucleoside-diphosphate kinase: ndk.
Step 3: UTP <=> CTP. ATP + UTP + Ammonia <=> ADP + Orthophosphate + CTP (R00571, EC 6.3.4.2). Catalysed by CTP synthase: pyrG (lmo2559). Alternatively: ATP + UTP + L-Glutamine + H2O <=> ADP + Orthophosphate + CTP + L-Glutamate (R00573, EC 6.3.4.2). Catalysed by CTP synthase: pyrG.
Step 4: CTP <=> CDP. ATP + CDP <=> ADP + CTP (R00570, EC 2.7.4.6). Catalysed by nucleoside-diphosphate kinase: ndk.

NAD biosynthesis, aspartate => quinolinate => NAD (module M00115, complete in this genome)
Step 1: L-Aspartate <=> Iminoaspartate. L-Aspartate + Oxygen <=> Iminoaspartate + Hydrogen peroxide (R00481, EC 1.4.3.16). Catalysed by L-aspartate oxidase: nadB (lmo2023).
Step 2: Iminoaspartate <=> Quinolinate. Quinolinate + 2 H2O + Orthophosphate <=> Iminoaspartate + Glycerone phosphate (R04292, EC 2.5.1.72). Catalysed by quinolinate synthase: nadA (lmo2025).
Step 3: Quinolinate <=> Nicotinate D-ribonucleotide. Nicotinate D-ribonucleotide + Diphosphate + CO2 <=> Quinolinate + 5-Phospho-alpha-D-ribose 1-diphosphate (R03348, EC 2.4.2.19). Catalysed by nicotinate-nucleotide pyrophosphorylase (carboxylating): nadC (lmo2024).
Step 4: Nicotinate D-ribonucleotide <=> Deamino-NAD+. ATP + Nicotinate D-ribonucleotide <=> Diphosphate + Deamino-NAD+ (R03005, EC 2.7.7.18). Catalysed by nicotinate-nucleotide adenylyltransferase: nadD (lmo1488).
Step 5: Deamino-NAD+ <=> NAD+. ATP + Deamino-NAD+ + Ammonia <=> AMP + Diphosphate + NAD+ (R00189, EC 6.3.1.5). Catalysed by NAD+ synthase: nadE (lmo1093).

Pantothenate biosynthesis, valine/L-aspartate => pantothenate (module M00119, complete in this genome)
Step 1: L-Valine <=> 3-Methyl-2-oxobutanoic acid. Reaction R01214 (lmo0978), as in step 5 of module M00019.
Step 2: 3-Methyl-2-oxobutanoic acid <=> 2-Dehydropantoate. 5,10-Methylenetetrahydrofolate + 3-Methyl-2-oxobutanoic acid + H2O <=> Tetrahydrofolate + 2-Dehydropantoate (R01226, EC 2.1.2.11). Catalysed by 3-methyl-2-oxobutanoate hydroxymethyltransferase: panB (lmo1902).
Step 3: 2-Dehydropantoate <=> (R)-Pantoate. (R)-Pantoate + NADP+ <=> 2-Dehydropantoate + NADPH + H+ (R02472, EC 1.1.1.169). Catalysed by 2-dehydropantoate 2-reductase: lmo2046.
Step 4: New starting compound: L-Aspartate <=> beta-Alanine. L-Aspartate <=> beta-Alanine + CO2 (R00489, EC 4.1.1.11, 4.1.1.15). Catalysed by aspartate 1-decarboxylase: panD (lmo1900); glutamate decarboxylase: lmo0447, lmo2363, lmo2434.
Step 5: (R)-Pantoate + beta-Alanine <=> Pantothenate. ATP + (R)-Pantoate + beta-Alanine <=> AMP + Diphosphate + Pantothenate (R02473, EC 6.3.2.1). Catalysed by pantoate--beta-alanine ligase: panC (lmo1901).

Coenzyme A biosynthesis, pantothenate => CoA (module M00120, complete in this genome)
Step 1: Pantothenate <=> D-4'-Phosphopantothenate. ATP + Pantothenate <=> ADP + D-4'-Phosphopantothenate (R03018, EC 2.7.1.33). Catalysed by type I pantothenate kinase: lmo0922; type III pantothenate kinase: lmo0221.
Step 2: D-4'-Phosphopantothenate <=> (R)-4'-Phosphopantothenoyl-L-cysteine. CTP + D-4'-Phosphopantothenate + L-Cysteine <=> CMP + Diphosphate + (R)-4'-Phosphopantothenoyl-L-cysteine (R04231, EC 6.3.2.5). Catalysed by phosphopantothenoylcysteine decarboxylase / phosphopantothenate---cysteine ligase: lmo1825.
Step 3: (R)-4'-Phosphopantothenoyl-L-cysteine <=> Pantetheine 4'-phosphate. (R)-4'-Phosphopantothenoyl-L-cysteine <=> Pantetheine 4'-phosphate + CO2 (R03269, EC 4.1.1.36). Catalysed by phosphopantothenoylcysteine decarboxylase / phosphopantothenate---cysteine ligase: lmo1825.
Step 4: Pantetheine 4'-phosphate <=> Dephospho-CoA. ATP + Pantetheine 4'-phosphate <=> Diphosphate + Dephospho-CoA (R03035, EC 2.7.7.3). Catalysed by pantetheine-phosphate adenylyltransferase: coaD (lmo2052).
Step 5: Dephospho-CoA <=> CoA. ATP + Dephospho-CoA <=> ADP + CoA (R00130, EC 2.7.1.24). Catalysed by dephospho-CoA kinase: coaE (lmo1563).

Molybdenum cofactor biosynthesis, GTP => molybdenum cofactor (module M00880, complete in this genome)
Step 1: GTP <=> (8S)-3',8-Cyclo-7,8-dihydroguanosine 5'-triphosphate. GTP + S-Adenosyl-L-methionine + Reduced acceptor <=> (8S)-3',8-Cyclo-7,8-dihydroguanosine 5'-triphosphate + 5'-Deoxyadenosine + L-Methionine + Acceptor (R09394, EC 4.1.99.22). Catalysed by GTP 3',8-cyclase: moaA (lmo1047).
Step 2: (8S)-3',8-Cyclo-7,8-dihydroguanosine 5'-triphosphate <=> Precursor Z. (8S)-3',8-Cyclo-7,8-dihydroguanosine 5'-triphosphate + H2O <=> Precursor Z + Diphosphate (R11372, EC 4.6.1.17). Catalysed by cyclic pyranopterin monophosphate synthase: moaC (lmo1046).
Step 3: Precursor Z <=> Molybdopterin. Precursor Z + 2 Thiocarboxy-[sulfur-carrier protein] <=> Molybdopterin + 2 Sulfur-carrier protein (R09395, EC 2.8.1.12). Catalysed by molybdopterin synthase catalytic subunit: lmo1044.
Step 4: Molybdopterin <=> Adenylated molybdopterin. ATP + Molybdopterin <=> Diphosphate + Adenylated molybdopterin (R09726, EC 2.7.7.75). Catalysed by molybdopterin adenylyltransferase: lmo1048.
Step 5: Adenylated molybdopterin <=> Molybdoenzyme molybdenum cofactor. Adenylated molybdopterin + Molybdate <=> Molybdoenzyme molybdenum cofactor + AMP + H2O (R09735, EC 2.10.1.1). Catalysed by molybdopterin molybdotransferase: lmo1042.

Adenine ribonucleotide biosynthesis, IMP => ADP,ATP (module M00049, complete in this genome)
Step 1: IMP <=> N6-(1,2-Dicarboxyethyl)-AMP. GTP + IMP + L-Aspartate <=> GDP + Orthophosphate + N6-(1,2-Dicarboxyethyl)-AMP (R01135, EC 6.3.4.4). Catalysed by adenylosuccinate synthase: purA (lmo0055).
Step 2: N6-(1,2-Dicarboxyethyl)-AMP <=> AMP. N6-(1,2-Dicarboxyethyl)-AMP <=> Fumarate + AMP (R01083, EC 4.3.2.2). Catalysed by adenylosuccinate lyase: purB.
Step 3: AMP <=> ADP. ATP + AMP <=> 2 ADP (R00127, EC 2.7.4.3). Catalysed by adenylate kinase: adk (lmo2611).
Step 4: ADP <=> ATP. ATP + NDP <=> ADP + Nucleoside triphosphate (R00331, EC 2.7.4.6). Catalysed by nucleoside-diphosphate kinase: ndk.

C1-unit interconversion, prokaryotes (module M00140, complete in this genome)
Step 1: Tetrahydrofolate <=> 5,10-Methylenetetrahydrofolate. 5,10-Methylenetetrahydrofolate + Glycine + H2O <=> Tetrahydrofolate + L-Serine (R00945, EC 2.1.2.1). Catalysed by glycine hydroxymethyltransferase: glyA (lmo2539).
Step 2: 5,10-Methylenetetrahydrofolate <=> 5,10-Methenyltetrahydrofolate. 5,10-Methylenetetrahydrofolate + NADP+ <=> 5,10-Methenyltetrahydrofolate + NADPH (R01220, EC 1.5.1.5). Catalysed by methylenetetrahydrofolate dehydrogenase (NADP+) / methenyltetrahydrofolate cyclohydrolase: folD (lmo1360).
Step 3: 5,10-Methenyltetrahydrofolate <=> 10-Formyltetrahydrofolate. 5,10-Methenyltetrahydrofolate + H2O <=> 10-Formyltetrahydrofolate + H+ (R01655, EC 3.5.4.9). Catalysed by methylenetetrahydrofolate dehydrogenase (NADP+) / methenyltetrahydrofolate cyclohydrolase: folD.
Step 4: 10-Formyltetrahydrofolate <=> Tetrahydrofolate. Tetrahydrofolate + Formate + ATP <=> ADP + Orthophosphate + 10-Formyltetrahydrofolate (R00943, EC 6.3.4.3). Catalysed by formate--tetrahydrofolate ligase: lmo1877.

Glycine cleavage system (module M00621, complete in this genome)
Step 1: Glycine + Lipoylprotein <=> [Protein]-S8-aminomethyldihydrolipoyllysine + CO2 (R03425, EC 1.4.4.2). Catalysed by glycine cleavage system P protein (glycine dehydrogenase) subunit 1: lmo1349; glycine cleavage system P protein (glycine dehydrogenase) subunit 2: lmo1350.
Step 2: [Protein]-S8-aminomethyldihydrolipoyllysine + Tetrahydrofolate <=> Dihydrolipoylprotein + 5,10-Methylenetetrahydrofolate + Ammonia (R04125, EC 2.1.2.10). Catalysed by glycine cleavage system T protein (aminomethyltransferase): gcvT (lmo1348).
Step 3: Dihydrolipoylprotein <=> Lipoylprotein. Dihydrolipoylprotein + NAD+ <=> Lipoylprotein + NADH + H+ (R03815, EC 1.8.1.4). Catalysed by dihydrolipoyl dehydrogenase: PdhD (lmo1055), lmo1371.
Step 4: From the substrate of step 2: Glycine + Tetrahydrofolate <=> Ammonia + 5,10-Methylenetetrahydrofolate. Glycine + Tetrahydrofolate + NAD+ <=> 5,10-Methylenetetrahydrofolate + Ammonia + CO2 + NADH + H+ (R01221, EC 1.4.1.27). Catalysed by glycine cleavage system P protein (glycine dehydrogenase) subunit 1: lmo1349; glycine cleavage system P protein (glycine dehydrogenase) subunit 2: lmo1350; dihydrolipoyl dehydrogenase: PdhD, lmo1371; glycine cleavage system T protein (aminomethyltransferase): gcvT; glycine cleavage system H protein: lmo2425.

Leucine biosynthesis, 2-oxoisovalerate => 2-oxoisocaproate (module M00432, complete in this genome)
Step 1: 3-Methyl-2-oxobutanoic acid + Acetyl-CoA <=> alpha-Isopropylmalate. alpha-Isopropylmalate + CoA <=> Acetyl-CoA + 3-Methyl-2-oxobutanoic acid + H2O (R01213, EC 2.3.3.13). Catalysed by 2-isopropylmalate synthase: leuA (lmo1987).
Step 2: alpha-Isopropylmalate => (2R,3S)-3-Isopropylmalate. alpha-Isopropylmalate <=> 2-Isopropylmaleate + H2O (R03968, EC 4.2.1.33). Catalysed by 3-isopropylmalate/(R)-2-methylmalate dehydratase large subunit: leuC (lmo1989); 3-isopropylmalate/(R)-2-methylmalate dehydratase small subunit: leuD (lmo1990). Then: (2R,3S)-3-Isopropylmalate <=> 2-Isopropylmaleate + H2O (R04001, EC 4.2.1.33). Catalysed by 3-isopropylmalate/(R)-2-methylmalate dehydratase large subunit: leuC; 3-isopropylmalate/(R)-2-methylmalate dehydratase small subunit: leuD.
Step 3: (2R,3S)-3-Isopropylmalate <=> 4-Methyl-2-oxopentanoate. (2R,3S)-3-Isopropylmalate + NAD+ <=> (2S)-2-Isopropyl-3-oxosuccinate + NADH + H+ (R04426, EC 1.1.1.85). Catalysed by 3-isopropylmalate dehydrogenase: leuB (lmo1988). Then: 4-Methyl-2-oxopentanoate + CO2 <=> (2S)-2-Isopropyl-3-oxosuccinate (R01652). Non-enzymatic.

Fatty acid biosynthesis, initiation (module M00082, complete in this genome)
Step 1: Acetyl-CoA <=> Malonyl-CoA. ATP + Acetyl-CoA + HCO3- <=> ADP + Orthophosphate + Malonyl-CoA (R00742, EC 6.4.1.2). Catalysed by acetyl-CoA carboxylase, biotin carboxylase subunit: lmo1357; acetyl-CoA carboxylase carboxyl transferase subunit alpha: accA (lmo1572); acetyl-CoA carboxylase carboxyl transferase subunit beta: accD (lmo1573); acetyl-CoA carboxylase biotin carboxyl carrier protein: lmo1356.
Step 2: Malonyl-CoA <=> Malonyl-[acyl-carrier protein]. Malonyl-CoA + Acyl-carrier protein <=> CoA + Malonyl-[acyl-carrier protein] (R01626, EC 2.3.1.39). Catalysed by [acyl-carrier-protein] S-malonyltransferase: fabD (lmo1808).
Step 3: From the substrate of step 1: Acetyl-CoA <=> Acetyl-[acyl-carrier protein]. Reaction R01624. No gene is listed for this step.
Step 4: Acetyl-[acyl-carrier protein] + Malonyl-[acyl-carrier protein] <=> Acetoacetyl-[acp]. Reaction R04355 (lmo2201), as in step 1 of module M00083.
* Alternative to steps 3-4: Acetyl-CoA + Malonyl-[acyl-carrier protein] <=> Acetoacetyl-[acp]. Acetyl-CoA + Malonyl-[acyl-carrier protein] <=> Acetoacetyl-[acp] + CoA + CO2 (R10707, EC 2.3.1.180). Catalysed by 3-oxoacyl-[acyl-carrier-protein] synthase III: lmo2202.

Pyruvate oxidation, pyruvate => acetyl-CoA (module M00307, complete in this genome)
Step 1: Pyruvate + Thiamin diphosphate => 2-(alpha-Hydroxyethyl)thiamine diphosphate. Pyruvate + Thiamin diphosphate <=> 2-(alpha-Hydroxyethyl)thiamine diphosphate + CO2 (R00014, EC 1.2.4.1, 2.2.1.6). Catalysed by pyruvate dehydrogenase E1 component subunit alpha: pdhA (lmo1052); pyruvate dehydrogenase E1 component subunit beta: PdhB (lmo1053); acetolactate synthase I/II/III large subunit: ilvB, alsS; acetolactate synthase I/III small subunit: ilvH.
